One subsystem of AGORA 1.03 Acinetobacter baumannii AB0057, a genome-scale metabolic model of Acinetobacter baumannii AB0057: 9 reactions and 9 genes.

1. Ferrochelatase, Cytosol
   Fe2+ + Protoporphyrin => 2 proton + Protoheme  (cytosol)
   Genes: g.1744.peg.3381

2. Heme O synthase, EC 2.5.1.-
   Farnesyl diphosphate + Water + Protoheme => Heme O + Diphosphate  (cytosol)
   Genes: g.1744.peg.1268

3. glutamate-1-semialdehyde aminotransferase, EC 5.4.3.8
   L-Glutamate 1-semialdehyde <=> 5-Amino-4-oxopentanoate  (cytosol)
   Genes: g.1744.peg.1267

4. Porphobilinogen Synthase, EC 4.2.1.24
   2 5-Amino-4-oxopentanoate => 2 Water + proton + Porphobilinogen  (cytosol)
   Genes: g.1744.peg.3103

5. Hydroxymethylbilane Synthase, EC 2.5.1.61, 4.3.1.8
   Water + 4 Porphobilinogen => Hydroxymethylbilane + 4 Ammonium  (cytosol)
   Genes: g.1744.peg.2230

6. Uroporphyrinogen-Iii Synthase, EC 4.2.1.75
   Hydroxymethylbilane => Water + Uroporphyrinogen III  (cytosol)
   Genes: g.1744.peg.2345

7. Uroporphyrinogen Decarboxylase (Uroporphyrinogen Iii), EC 4.1.1.37
   4 proton + Uroporphyrinogen III => 4 carbon dioxide + Coproporphyrinogen III  (cytosol)
   Genes: g.1744.peg.1405

8. Coproporphyrinogen Oxidase (O2 Required), EC 1.3.3.3
   Coproporphyrinogen III + 2 proton + O2 => 2 carbon dioxide + 2 Water + Protoporphyrinogen IX  (cytosol)
   Genes: g.1744.peg.2510 or g.1744.peg.2716

9. uroporphyrinogen decarboxylase (uroporphyrinogen I)
   UroporphyrinogenI + 4 proton => 4 carbon dioxide + Coproporphyrinogen I  (cytosol)
   Genes: g.1744.peg.1405

Subsystem: Heme synthesis